Path2Models BMID000000141372: Tryptophan metabolism
Organism: Actinobacillus pleuropneumoniae serotype 5b (strain L20)
4 reactions and 3 genes.
The model assigns no subsystems; reactions are grouped by the KEGG pathway of their KEGG reaction, so a group may be only a fragment of its pathway. Arrows are two-way because the pipeline did not curate directions.

1. (S)-3-Hydroxybutanoyl-CoA hydro-lyase, EC 4.2.1.-, 4.2.1.116, 4.2.1.17, 4.2.1.55
   H2O + crotonoyl-CoA(4-) <=> (S)-3-hydroxybutanoyl-CoA(4-)  (intracellular)
   Genes: APL_0888

2. (S)-3-Hydroxybutanoyl-CoA:NAD+ oxidoreductase, EC 1.1.1.157, 1.1.1.211, 1.1.1.35
   H(+) + NADH(2-) + acetoacetyl-CoA(4-) <=> (S)-3-hydroxybutanoyl-CoA(4-) + NAD(+)  (intracellular)
   Genes: APL_0888

3. 2-oxoadipate dehydrogenase complex, EC 1.2.1.52, 1.2.4.2, 1.8.1.4, 2.3.1.61
   CoA + 2-oxoadipate(2-) + NAD(+) <=> NADH(2-) + CO(2) + glutaryl-CoA(5-)  (intracellular)
   Genes: APL_0455

4. R02670, EC 1.11.1.21, 1.11.1.6
   2 H(+) + 2 hydrogen peroxide + 2 superoxide + Cinnavalininate <=> 2 3-hydroxyanthranilate + 4 dioxygen  (intracellular)
   Genes: APL_0988